One subsystem of AGORA2 Enterococcus faecium E0269, a genome-scale metabolic model of Enterococcus faecium E0269, version 2.01: 8 reactions and 4 genes.

reaction | equation | compartment | EC | gene rule | PMID
arabinotriose arabinosidase | Arabinotriose + 2 H2O → 3 L-arabinose | extracellular space | 3.2.1.55 | OGE_RS14300 or OGE_RS14275 | -
Beta-2-1 fructan degradation, extracellular | 2 H2O + Kestose (2 fru, 1 glc inulin-type fructo-oligosaccharide) → 2 D-Fructose + D-glucose | extracellular space | 3.2.1.65 | - | -
Beta-2-1 fructan degradation, extracellular | 4 H2O + Kestopentaose (4 fru, 1 glc inulin-type fructo-oligosaccharide) → 4 D-Fructose + D-glucose | extracellular space | 3.2.1.65 | - | -
Beta-2-1 fructan degradation, extracellular | 3 H2O + Kestotetraose (3 fru, 1 glc inulin-type fructo-oligosaccharide) → 3 D-Fructose + D-glucose | extracellular space | 3.2.1.65 | - | -
a-galactosidase (stachyose) | H2O + Stachyose ⇌ D-Galactose + Raffinose | cytosol | 3.2.1.22 | OGE_RS06475 | -
Raffinose galactohydrolase | H2O + Raffinose → D-Galactose + Sucrose | cytosol | 3.2.1.22 | OGE_RS06475 | -
raffinose hydrolyzing enzyme | H2O + Raffinose → D-Fructose + Melibiose | cytosol | 3.2.1.26 | OGE_RS16255 | -
a-galactosidase (melibiose) | H2O + Melibiose → D-Galactose + D-glucose | cytosol | 3.2.1.22 | OGE_RS06475 | -

Genes: OGE_RS14300, OGE_RS14275, OGE_RS06475, OGE_RS16255

Subsystem: Plant polysaccharide degradation